One subsystem of Lactobacillus brevis (jmcamza/biotech-strains-gems), a genome-scale metabolic model of Levilactobacillus brevis: 83 reactions and 42 genes.
The model file names no subsystems; reactions are grouped by the subsystem or pathway that their identifiers have in BiGG, VMH, KEGG or MetaCyc, so a group may be only a fragment of its pathway.

1. 2',3'-cyclic-nucleotide phosphodiesterase (UMP) (periplasm), EC 3.1.4.16
   2',3'-Cyclic UMP + H2O -> 3'-UMP + H+  (periplasm)
   Genes: WP_024526197.1

2. 3'-nucleotidase (UMP) (periplasm), EC 3.1.3.6
   3'-UMP + H2O -> Phosphate + Uridine  (periplasm)
   Genes: WP_024526197.1

3. 2',3'-cyclic-nucleotide phosphodiesterase (CMP) (periplasm), EC 3.1.4.16
   2',3'-Cyclic CMP + H2O -> 3'-cmp + H+  (periplasm)
   Genes: WP_024526197.1

4. 3'-nucleotidase (CMP) (periplasm), EC 3.1.3.6
   3'-cmp + H2O -> Cytidine + Phosphate  (periplasm)
   Genes: WP_024526197.1

5. 2',3'-cyclic-nucleotide phosphodiesterase (AMP) (periplasm), EC 3.1.4.16
   2',3'-Cyclic AMP + H2O -> 3'-AMP + H+  (periplasm)
   Genes: WP_024526197.1

6. 3'-nucleotidase (AMP) (periplasm), EC 3.1.3.6
   3'-AMP + H2O -> Adenosine + Phosphate  (periplasm)
   Genes: WP_024526197.1

7. 2',3'-cyclic-nucleotide phosphodiesterase (GMP) (periplasm), EC 3.1.4.16
   2',3'-Cyclic GMP + H2O -> 3'-GMP + H+  (periplasm)
   Genes: WP_024526197.1

8. 3'-nucleotidase (GMP) (periplasm), EC 3.1.3.6
   3'-GMP + H2O -> Guanosine + Phosphate  (periplasm)
   Genes: WP_024526197.1

9. Adenylate kinase, EC 2.7.4.3
   AMP + ATP <-> 2 ADP  (cytosol)
   Genes: DQN51_RS08780 [WP_024526564_1]

10. Adenylate cyclase, EC 4.6.1.1
   ATP -> CAMP + Diphosphate  (cytosol)

11. 3',5'-cyclic-nucleotide phosphodiesterase, EC 3.1.4.53
   CAMP + H2O -> AMP + H+  (cytosol)
   Genes: DQN51_RS01110 [WP_021740918_1] or DQN51_RS03870 [WP_021741883_1] or WP_035465990.1

12. Cytosine deaminase, EC 3.5.4.1
   Cytosine + H+ + H2O -> Ammonium + Uracil  (cytosol)
   Genes: WP_024525633.1 or WP_039106074.1

13. Deoxyuridine phosphorylase, EC 2.4.2.4
   Deoxyuridine + Phosphate <-> 2-Deoxy-D-ribose 1-phosphate + Uracil  (cytosol)
   Genes: DQN51_RS08345 [WP_011668294_1]

14. Purine-nucleoside phosphorylase (Deoxyadenosine), EC 2.4.2.1
   Deoxyadenosine + Phosphate <-> 2-Deoxy-D-ribose 1-phosphate + Adenine  (cytosol)
   Genes: deoD [WP_021742749_1]

15. Purine-nucleoside phosphorylase (Deoxyguanosine), EC 2.4.2.4
   Deoxyguanosine + Phosphate <-> 2-Deoxy-D-ribose 1-phosphate + Guanine  (cytosol)
   Genes: deoD [WP_021742749_1]

16. Purine-nucleoside phosphorylase (Deoxyinosine), EC 2.4.2.4
   Deoxyinosine + Phosphate <-> 2-Deoxy-D-ribose 1-phosphate + Hypoxanthine  (cytosol)
   Genes: deoD [WP_021742749_1]

17. Thymidine phosphorylase, EC 2.4.2.4
   Phosphate + Thymidine <-> 2-Deoxy-D-ribose 1-phosphate + Thymine  (cytosol)
   Genes: DQN51_RS08345 [WP_011668294_1]

18. Hypoxanthine phosphoribosyltransferase (Hypoxanthine), EC 2.4.2.8
   Hypoxanthine + 5-Phospho-alpha-D-ribose 1-diphosphate -> IMP + Diphosphate  (cytosol)
   Genes: hpt [WP_011667306_1]

19. Purine-nucleoside phosphorylase (Inosine), EC 2.4.2.15
   Inosine + Phosphate <-> Hypoxanthine + Alpha-D-Ribose 1-phosphate  (cytosol)
   Genes: deoD [WP_021742749_1]

20. Purine-nucleoside phosphorylase (Adenosine), EC 2.4.2.1
   Adenosine + Phosphate <-> Adenine + Alpha-D-Ribose 1-phosphate  (cytosol)
   Genes: deoD [WP_021742749_1]

21. Adenine phosphoribosyltransferase, EC 2.4.2.8
   Adenine + 5-Phospho-alpha-D-ribose 1-diphosphate -> AMP + Diphosphate  (cytosol)
   Genes: DQN51_RS06845 [WP_015473849_1] or purR [WP_024525705_1]

22. Purine-nucleoside phosphorylase (Guanosine), EC 2.4.2.15
   Guanosine + Phosphate <-> Guanine + Alpha-D-Ribose 1-phosphate  (cytosol)
   Genes: deoD [WP_021742749_1]

23. Guanine phosphoribosyltransferase, EC 2.4.2.8
   Guanine + 5-Phospho-alpha-D-ribose 1-diphosphate -> GMP + Diphosphate  (cytosol)
   Genes: hpt [WP_011667306_1] or DQN51_RS06845 [WP_015473849_1]

24. Guanylate kinase (GMP:ATP), EC 2.7.4.8
   ATP + GMP <-> ADP + GDP  (cytosol)
   Genes: gmk [WP_015473640_1] or DQN51_RS09320 [WP_015474139_1] or WP_065201395.1

25. 5'-nucleotidase (GMP), EC 3.1.3.5
   GMP + H2O -> Guanosine + Phosphate  (cytosol)
   Genes: WP_024526197.1

26. Purine-nucleoside phosphorylase (Xanthosine), EC 2.4.2.1
   Phosphate + Xanthosine <-> Alpha-D-Ribose 1-phosphate + Xanthine  (cytosol)
   Genes: deoD [WP_021742749_1]

27. Pyrimidine-nucleoside phosphorylase (uracil), EC 2.4.2.3
   Phosphate + Uridine <-> Alpha-D-Ribose 1-phosphate + Uracil  (cytosol)
   Genes: DQN51_RS08345 [WP_011668294_1]

28. Uracil phosphoribosyltransferase, EC 2.4.2.9
   5-Phospho-alpha-D-ribose 1-diphosphate + Uracil -> Diphosphate + UMP  (cytosol)
   Genes: pyrR [WP_011667760_1] or upp [WP_021742844_1]

29. 5'-nucleotidase (UMP), EC 3.1.3.5
   H2O + UMP -> Phosphate + Uridine  (cytosol)
   Genes: WP_024526197.1 or WP_065201467.1

30. Uridine kinase  ATPUridine, EC 2.7.1.48
   ATP + Uridine -> ADP + H+ + UMP  (cytosol)
   Genes: WP_011667730.1

31. UMP kinase, EC 2.7.4.4
   ATP + UMP <-> ADP + UDP  (cytosol)
   Genes: cmk [WP_011667550_1] or pyrH [WP_011668022_1]

32. Uridine kinase (GTP:Uridine), EC 2.7.1.48
   GTP + Uridine -> GDP + H+ + UMP  (cytosol)
   Genes: WP_011667730.1

33. Xanthine phosphoribosyltransferase, EC 2.4.2.8
   5-Phospho-alpha-D-ribose 1-diphosphate + Xanthine -> Diphosphate + Xanthosine 5'-phosphate  (cytosol)
   Genes: purR [WP_024525705_1] or WP_065201537.1

34. 5'-nucleotidase (XMP), EC 3.1.3.5
   H2O + Xanthosine 5'-phosphate -> Phosphate + Xanthosine  (cytosol)
   Genes: WP_024526197.1

35. Xanthosine hydrolase, EC 3.2.2.1
   H2O + Xanthosine -> D-Ribose + Xanthine  (cytosol)
   Genes: rihC [WP_021741818_1]

36. Cytidylate kinase (CMP), EC 2.7.4.25
   ATP + CMP <-> ADP + CDP  (cytosol)
   Genes: cmk [WP_011667550_1]

37. Nucleoside-diphosphate kinase (ATP:CDP), EC 2.7.4.6
   ATP + CDP <-> ADP + CTP  (cytosol)
   Genes: ndk [WP_024855595_1]

38. Nucleoside-triphosphatase (CTP), EC 3.6.1.5
   CTP + H2O -> CDP + H+ + Phosphate  (cytosol)
   Genes: WP_065201343.1

39. Ribonucleoside-diphosphate reductase (CDP), EC 1.17.4.1
   CDP + Reduced thioredoxin -> DCDP + H2O + Oxidized thioredoxin  (cytosol)
   Genes: trxA [WP_011667952_1] or (nrdF [WP_011667365_1] and WP_035465819.1)

40. Cytidylate kinase (dCMP), EC 2.7.4.25
   ATP + DCMP <-> ADP + DCDP  (cytosol)
   Genes: cmk [WP_011667550_1]

41. Nucleoside-diphosphate kinase (ATP:dCDP), EC 2.7.4.6
   ATP + DCDP <-> ADP + DCTP  (cytosol)
   Genes: ndk [WP_024855595_1]

42. Ribonucleoside triphosphate reductase  CTP, EC 1.17.4.2
   CTP + Reduced thioredoxin -> DCTP + H2O + Oxidized thioredoxin  (cytosol)
   Genes: DQN51_RS04760 [WP_011667813_1] and WP_065201800.1

43. Deoxyadenylate kinase, EC 2.7.4.3
   ATP + DAMP <-> ADP + DADP  (cytosol)
   Genes: DQN51_RS08780 [WP_024526564_1] or WP_065201423.1

44. Nucleoside-diphosphate kinase (ATP:dADP), EC 2.7.4.6
   ATP + DADP <-> ADP + DATP  (cytosol)
   Genes: ndk [WP_024855595_1]

45. Deoxyguanylate kinase (dGMP:ATP), EC 2.7.4.8
   ATP + DGMP <-> ADP + DGDP  (cytosol)
   Genes: gmk [WP_015473640_1] or DQN51_RS09320 [WP_015474139_1] or WP_065201395.1

46. Nucleoside-diphosphate kinase (ATP:dGDP), EC 2.7.4.6
   ATP + DGDP <-> ADP + DGTP  (cytosol)
   Genes: ndk [WP_024855595_1]

47. GTP amine hydrolysis (spontaneous)
   GTP + H+ + H2O -> Ammonium + XTP  (cytosol)
   Genes: none (spontaneous)

48. Nucleoside triphosphate pyrophosphorylase (xtp), EC 3.6.1.66
   H2O + XTP -> H+ + Diphosphate + Xanthosine 5'-phosphate  (cytosol)
   Genes: DQN51_RS04300 [WP_021742896_1]

49. Nucleoside-diphosphate kinase (ATP:GDP), EC 2.7.4.6
   ATP + GDP <-> ADP + GTP  (cytosol)
   Genes: ndk [WP_024855595_1]

50. Nucleoside-diphosphate kinase (ATP:UDP), EC 2.7.4.6
   ATP + UDP <-> ADP + UTP  (cytosol)
   Genes: ndk [WP_024855595_1]

51. Ribonucleoside triphosphate reductase  UTP, EC 1.17.4.2
   Reduced thioredoxin + UTP -> DUTP + H2O + Oxidized thioredoxin  (cytosol)
   Genes: DQN51_RS04760 [WP_011667813_1] and WP_065201800.1

52. DUTP diphosphatase, EC 3.6.1.23
   DUTP + H2O -> DUMP + H+ + Diphosphate  (cytosol)
   Genes: WP_024525646.1

53. 5'-nucleotidase (dUMP), EC 3.1.3.89
   DUMP + H2O -> Deoxyuridine + Phosphate  (cytosol)
   Genes: WP_024526197.1 or WP_065201467.1

54. Deoxyuridine kinase (ATP:Deoxyuridine), EC 2.7.1.21
   ATP + Deoxyuridine -> ADP + DUMP + H+  (cytosol)
   Genes: DQN51_RS03915 [WP_011668160_1]

55. Thymidylate synthase, EC 2.1.1.45
   DUMP + 5,10-Methylenetetrahydrofolate -> 7,8-Dihydrofolate + DTMP  (cytosol)
   Genes: WP_015473768.1

56. DTMP kinase, EC 2.7.4.9
   ATP + DTMP <-> ADP + DTDP  (cytosol)
   Genes: WP_024525631.1

57. Nucleoside-diphosphate kinase (ATP:dTDP), EC 2.7.4.6
   ATP + DTDP <-> ADP + DTTP  (cytosol)
   Genes: ndk [WP_024855595_1]

58. 5'-nucleotidase (dTMP), EC 3.1.3.89
   DTMP + H2O -> Phosphate + Thymidine  (cytosol)
   Genes: WP_024526197.1 or WP_065201467.1

59. Thymidine kinase (ATP:thymidine), EC 2.7.1.21
   ATP + Thymidine -> ADP + DTMP + H+  (cytosol)
   Genes: DQN51_RS03915 [WP_011668160_1]

60. Uridylate kinase (dUMP), EC 2.7.4.9
   ATP + DUMP <-> ADP + DUDP  (cytosol)
   Genes: cmk [WP_011667550_1] or pyrH [WP_011668022_1] or WP_024525631.1

61. Nucleoside-diphosphate kinase (ATP:dUDP), EC 2.7.4.6
   ATP + DUDP <-> ADP + DUTP  (cytosol)
   Genes: ndk [WP_024855595_1]

62. Nicotinate-nucleotide adenylyltransferase, EC 2.7.7.18
   ATP + H+ + Nicotinate D-ribonucleotide <-> Deamino-NAD+ + Diphosphate  (cytosol)
   Genes: DQN51_RS04870 [WP_011667792_1]

63. 5'-nucleotidase (UMP), EC 3.1.3.5
   H2O + UMP -> Phosphate + Uridine  (periplasm)
   Genes: WP_039105743.1

64. 5'-nucleotidase (dCMP), EC 3.1.3.89
   DCMP + H2O -> Deoxycytidine + Phosphate  (cytosol)
   Genes: WP_024526197.1

65. Deoxycytidine deaminase, EC 3.5.4.5
   Deoxycytidine + H+ + H2O -> Deoxyuridine + Ammonium  (cytosol)
   Genes: WP_081277025.1

66. 5'-nucleotidase (CMP), EC 3.1.3.91
   CMP + H2O -> Cytidine + Phosphate  (cytosol)
   Genes: WP_024526197.1

67. Cytidine deaminase, EC 3.5.4.5
   Cytidine + H+ + H2O -> Ammonium + Uridine  (cytosol)
   Genes: WP_081277025.1

68. ATP:cytidine 5'-phosphotransferase, EC 2.7.1.48
   ATP + Cytidine -> ADP + CMP + H+  (cytosol)
   Genes: WP_011667730.1

69. Cytidine kinase (GTP), EC 2.7.1.48
   Cytidine + GTP -> CMP + GDP + H+  (cytosol)
   Genes: WP_011667730.1

70. 5'-nucleotidase (dAMP), EC 3.1.3.89
   DAMP + H2O -> Deoxyadenosine + Phosphate  (cytosol)
   Genes: WP_024526197.1

71. Deoxyadenosine deaminase, EC 3.5.4.4
   Deoxyadenosine + H+ + H2O -> Deoxyinosine + Ammonium  (cytosol)
   Genes: WP_039105525.1

72. 5'-nucleotidase (AMP), EC 3.1.3.5
   AMP + H2O -> Adenosine + Phosphate  (cytosol)
   Genes: WP_024526197.1

73. Adenosine deaminase, EC 3.5.4.4
   Adenosine + H+ + H2O -> Inosine + Ammonium  (cytosol)
   Genes: WP_039105525.1

74. Inosine hydrolase, EC 3.2.2.8
   H2O + Inosine -> Hypoxanthine + D-Ribose  (cytosol)
   Genes: rihC [WP_021741818_1] or WP_039105395.1

75. Adenosine kinase, EC 2.7.1.74
   Adenosine + ATP -> ADP + AMP + H+  (cytosol)
   Genes: WP_011668241.1

76. 5'-nucleotidase (dGMP), EC 3.1.3.89
   DGMP + H2O -> Deoxyguanosine + Phosphate  (cytosol)
   Genes: WP_024526197.1

77. Nucleoside-triphosphatase (ITP), EC 3.6.1.5
   H2O + ITP -> H+ + IDP + Phosphate  (cytosol)
   Genes: WP_065201343.1

78. Nucleoside-triphosphatase (GTP), EC 3.6.5.6
   GTP + H2O -> GDP + H+ + Phosphate  (cytosol)
   Genes: WP_065201343.1

79. Ribonucleoside-diphosphate reductase (ADP), EC 1.17.4.1
   ADP + Reduced thioredoxin -> DADP + H2O + Oxidized thioredoxin  (cytosol)
   Genes: trxA [WP_011667952_1]

80. Ribonucleoside-diphosphate reductase (GDP), EC 1.17.4.1
   GDP + Reduced thioredoxin -> DGDP + H2O + Oxidized thioredoxin  (cytosol)
   Genes: trxA [WP_011667952_1] or (nrdF [WP_011667365_1] and WP_035465819.1)

81. Ribonucleoside-diphosphate reductase (UDP), EC 1.17.4.1
   Reduced thioredoxin + UDP -> DUDP + H2O + Oxidized thioredoxin  (cytosol)
   Genes: trxA [WP_011667952_1]

82. Ribonucleoside triphosphate reductase  ATP, EC 1.17.4.2
   ATP + Reduced thioredoxin -> DATP + H2O + Oxidized thioredoxin  (cytosol)
   Genes: DQN51_RS04760 [WP_011667813_1] and WP_065201800.1

83. Ribonucleoside triphosphate reductase  GTP, EC 1.17.4.2
   GTP + Reduced thioredoxin -> DGTP + H2O + Oxidized thioredoxin  (cytosol)
   Genes: DQN51_RS04760 [WP_011667813_1] and WP_065201800.1

Genes: WP_024526197.1, WP_039105525.1, DQN51_RS08780, WP_011668241.1, DQN51_RS06845, purR, WP_024525633.1, WP_039106074.1, WP_081277025.1, WP_011667730.1, cmk, WP_065201423.1, gmk, DQN51_RS09320, WP_065201395.1, WP_024525631.1, DQN51_RS03915, DQN51_RS08345, WP_024525646.1, hpt, rihC, WP_039105395.1, ndk, DQN51_RS04870, WP_065201467.1, WP_039105743.1, WP_065201343.1, DQN51_RS04300, DQN51_RS01110, DQN51_RS03870, WP_035465990.1, deoD, trxA, nrdF, WP_035465819.1, DQN51_RS04760, WP_065201800.1, WP_015473768.1, pyrH, pyrR, upp, WP_065201537.1

Subsystem: Nucleotide Salvage Pathway